Glycolysis / gluconeogenesis in Saccharomyces cerevisiae S288C
Subsystem of The Consensus Genome-Scale Metabolic Model of Yeast (hongzhonglu/digital_cell_course), a genome-scale metabolic model of Saccharomyces cerevisiae S288C. It holds 26 reactions and 43 genes.

1. mitochondrial alcohol dehydrogenase (r_0165), EC 1.1.1.1
   acetaldehyde + H+ + NADH -> ethanol + NAD  (mitochondrion)
   Genes: ADH4 or ADH3
   Evidence: PMID 12499363

2. D-fructose 1-phosphate D-glyceraldehyde-3-phosphate-lyase (r_0322), EC 4.1.2.13
   D-fructose 1-phosphate <-> D-glyceraldehyde + dihydroxyacetone phosphate  (cytoplasm)
   Genes: FBA1

3. fructose-bisphosphate aldolase (r_0450), EC 4.1.2.13
   D-fructose 1,6-bisphosphate <-> dihydroxyacetone phosphate + glyceraldehyde 3-phosphate  (cytoplasm)
   Genes: FBA1
   Evidence: PMID 8435847

4. sedoheptulose 1,7-bisphosphate D-glyceraldehyde-3-phosphate-lyase (r_0990), EC 4.1.2.13
   sedoheptulose 1,7-bisphosphate <-> D-erythrose 4-phosphate + dihydroxyacetone phosphate  (cytoplasm)
   Genes: FBA1

5. triose-phosphate isomerase (r_1054), EC 5.3.1.1
   dihydroxyacetone phosphate <-> glyceraldehyde 3-phosphate  (cytoplasm)
   Genes: TPI1
   Evidence: PMID 6759603

6. glyceraldehyde-3-phosphate dehydrogenase (r_0486), EC 1.2.1.12
   glyceraldehyde 3-phosphate + NAD + phosphate <-> 1,3-bisphospho-D-glycerate + H+ + NADH  (cytoplasm)
   Genes: TDH3 or TDH1 or TDH2
   Evidence: PMID 3905788

7. diphosphoglyceromutase (r_0356), EC 5.4.2.11
   1,3-bisphospho-D-glycerate <-> 2,3-bisphospho-D-glyceric acid + H+  (cytoplasm)
   Genes: GPM1
   Evidence: PMID 6313356

8. phosphoglycerate kinase (r_0892), EC 2.7.2.3
   1,3-bisphospho-D-glycerate + ADP <-> 3-phosphonato-D-glycerate(3-) + ATP  (cytoplasm)
   Genes: PGK1
   Evidence: PMID 6347186

9. phosphoglycerate mutase (r_0893), EC 5.4.2.11
   3-phosphonato-D-glycerate(3-) <-> 2-phospho-D-glyceric acid  (cytoplasm)
   Genes: YOR283W or GPM1
   Evidence: PMID 3033435

10. enolase (r_0366), EC 4.2.1.11
   2-phospho-D-glyceric acid <-> H2O + phosphoenolpyruvate  (cytoplasm)
   Genes: ERR2 or ENO1 or ENO2 or ERR3 or ERR1
   Evidence: PMID 7520111

11. pyruvate kinase (r_0962), EC 2.7.1.40
   ADP + H+ + phosphoenolpyruvate -> ATP + pyruvate  (cytoplasm)
   Genes: CDC19 or PYK2
   Evidence: PMID 6185493

12. pyruvate decarboxylase (r_0959), EC 4.1.1.-, 4.1.1.1, 4.1.1.43, 4.1.1.74
   H+ + pyruvate -> acetaldehyde + carbon dioxide  (cytoplasm)
   Genes: PDC6 or PDC1 or PDC5

13. aldehyde dehydrogenase (acetaldehyde, NADP) (r_0173), EC 1.2.1.4
   acetaldehyde + H2O + NADP(+) -> acetate + 2 H+ + NADPH  (cytoplasm)
   Genes: ALD6
   Evidence: PMID 15256563

14. pyruvate decarboxylase (acetoin-forming) (r_0960), EC 4.1.1.-, 4.1.1.1, 4.1.1.43, 4.1.1.74
   acetaldehyde + H+ + pyruvate -> (R)-acetoin + carbon dioxide  (cytoplasm)
   Genes: PDC6 or PDC1 or PDC5
   Evidence: PMID 12902239

15. alcohol dehydrogenase, (acetaldehyde to ethanol) (r_2115), EC 1.1.1.1
   acetaldehyde + H+ + NADH -> ethanol + NAD  (cytoplasm)
   Genes: ADH5 or ADH1
   Evidence: PMID 12499363

16. alcohol dehydrogenase (ethanol to acetaldehyde) (r_0163), EC 1.1.1.1
   ethanol + NAD -> acetaldehyde + H+ + NADH  (cytoplasm)
   Genes: ADH2
   Evidence: PMID 12702265

17. acetaldehyde dehydrogenase (r_2116), EC 1.2.1.3
   acetaldehyde + H2O + NAD -> acetate + 2 H+ + NADH  (cytoplasm)
   Genes: HFD1 or ALD2 or ALD5 or ALD4
   Note: MetaNetX ID curated (PR #220) | KEGG ID curated (PR #220) | model.S(601,851) curated (PR #222)

18. hexokinase (D-fructose:ATP) (r_0533), EC 2.7.1.1
   ATP + D-fructose -> ADP + D-fructose 6-phosphate + H+  (cytoplasm)
   Genes: NGK1 or HXK1 or HXK2

19. glucose-6-phosphate isomerase (r_0467), EC 5.3.1.9
   D-glucose 6-phosphate <-> D-fructose 6-phosphate  (cytoplasm)
   Genes: PGI1
   Evidence: PMID 8435847
   Note: alternative MetaNetX ID MNXR130328 (PR #220)

20. phosphofructokinase (r_0886), EC 2.7.1.11
   ATP + D-fructose 6-phosphate -> ADP + D-fructose 1,6-bisphosphate + H+  (cytoplasm)
   Genes: PFK1 and PFK2
   Evidence: PMID 3007939

21. hexokinase (D-glucose:ATP) (r_0534), EC 2.7.1.1, 2.7.1.2
   ATP + D-glucose -> ADP + D-glucose 6-phosphate + H+  (cytoplasm)
   Genes: NGK1 or GLK1 or HXK1 or HXK2 or EMI2
   Evidence: PMID 6394965

22. hexokinase (D-mannose:ATP) (r_0535), EC 2.7.1.1
   ATP + D-mannose -> ADP + D-mannose 6-phosphate + H+  (cytoplasm)
   Genes: NGK1 or HXK1 or HXK2

23. pyruvate dehydrogenase (r_0961), EC 1.2.4.1, 1.8.1.4, 2.3.1.12
   coenzyme A + NAD + pyruvate -> acetyl-CoA + carbon dioxide + NADH  (mitochondrion)
   Genes: PDB1 and PDA1 and LPD1 and PDX1 and LAT1
   Evidence: PMID 8433986

24. alpha-D-Glucose 6-phosphate ketol-isomerase (r_4288), EC 5.1.3.15
   alpha-D-Glucose 6-phosphate <-> beta-D-Glucose 6-phosphate  (cytoplasm)
   Genes: YMR099C
   Note: added after new annotation (PR #142)

25. phosphofructokinase (s7p) (r_0887), EC 2.7.1.11
   ATP + sedoheptulose 7-phosphate -> ADP + H+ + sedoheptulose 1,7-bisphosphate  (cytoplasm)
   Genes: PFK1 and PFK2

26. sedoheptulose bisphosphatase (r_2126), EC 3.1.3.37
   H2O + sedoheptulose 1,7-bisphosphate -> phosphate + sedoheptulose 7-phosphate  (cytoplasm)
   Genes: SHB17
   Evidence: PMID 21663798, 22672422
   Note: model.S(610,855) curated (PR #222)